One subsystem of AGORA2 Capnocytophaga sp oral taxon 336 str F0502, a genome-scale metabolic model of Capnocytophaga sp oral taxon 336 str F0502, version 2.01: 8 reactions and 8 genes.

1. 3-deoxy-D-arabino-heptulosonate 7-phosphate synthetase, EC 4.1.2.15
   D-Erythrose 4-phosphate + Water + Phosphoenolpyruvate -> 2-Dehydro-3-deoxy-D-arabino-heptonate 7-phosphate + hydrogenphosphate  (cytosol)
   Genes: unknown genes and HMPREF1528_RS06650

2. 3-dehydroquinate synthase, EC 4.2.3.4
   2-Dehydro-3-deoxy-D-arabino-heptonate 7-phosphate -> 3-Dehydroquinate + hydrogenphosphate  (cytosol)
   Genes: HMPREF1528_RS05100

3. 3-dehydroquinate dehydratase, irreversible, EC 4.2.1.10
   3-Dehydroquinate -> 3-Dehydroshikimate + Water  (cytosol)
   Genes: HMPREF1528_RS07460

4. shikimate dehydrogenase, EC 1.1.1.25
   3-Dehydroshikimate + proton + Nicotinamide adenine dinucleotide phosphate - reduced <-> Nicotinamide adenine dinucleotide phosphate + Shikimate  (cytosol)
   Genes: HMPREF1528_RS08620

5. shikimate kinase, EC 2.7.1.71
   ATP + Shikimate -> ADP + proton + Shikimate 5-phosphate  (cytosol)
   Genes: HMPREF1528_RS05400

6. 3-phosphoshikimate 1-carboxyvinyltransferase, EC 2.5.1.19
   Phosphoenolpyruvate + Shikimate 5-phosphate <-> 5-O-(1-Carboxyvinyl)-3-phosphoshikimate + hydrogenphosphate  (cytosol)
   Genes: HMPREF1528_RS05845

7. chorismate synthase, EC 4.2.3.5
   5-O-(1-Carboxyvinyl)-3-phosphoshikimate -> chorismate + hydrogenphosphate  (cytosol)
   Genes: HMPREF1528_RS08295

8. prephenate dehydratase, EC 4.2.1.51
   proton + Prephenate -> Carbon dioxide + Water + keto-phenylpyruvate  (cytosol)
   Genes: HMPREF1528_RS02215

Subsystem: Phenylalanine metabolism